Carbon fixation in photosynthetic organisms - Brachyspira hyodysenteriae B204
KEGG pathway bhyb00710
Organism: Brachyspira hyodysenteriae B204 (Prokaryotes > Bacteria > Spirochaetota > Brachyspira)
The steps and any description are KEGG's general ones. This genome's genes are matched to them by orthology.
Only part of this genome's gene assignments is listed here.
Class: Metabolism > Energy metabolism

## Reactions
* 3-Phospho-D-glyceroyl phosphate => D-Glyceraldehyde 3-phosphate. D-Glyceraldehyde 3-phosphate + Orthophosphate + NAD+ <=> 3-Phospho-D-glyceroyl phosphate + NADH + H+ (R01061, EC 1.2.1.12). Catalysed by glyceraldehyde 3-phosphate dehydrogenase (phosphorylating): gap (B204_001467).
* D-Glyceraldehyde 3-phosphate <=> Glycerone phosphate (R01015, EC 5.3.1.1). Catalysed by triosephosphate isomerase (TIM): tpiA (B204_001054).
* D-Erythrose 4-phosphate + D-Fructose 6-phosphate => Sedoheptulose 7-phosphate + D-Glyceraldehyde 3-phosphate. Sedoheptulose 7-phosphate + D-Glyceraldehyde 3-phosphate <=> D-Erythrose 4-phosphate + D-Fructose 6-phosphate (R08575, EC 2.2.1.2). Catalysed by transaldolase: fsa (B204_001744).
* D-Ribose 5-phosphate <=> D-Ribulose 5-phosphate (R01056, EC 5.3.1.6). Catalysed by ribose 5-phosphate isomerase B: rpiB (B204_000856).
* Pyruvate => Phosphoenolpyruvate. ATP + Pyruvate + Orthophosphate <=> AMP + Phosphoenolpyruvate + Diphosphate (R00206, EC 2.7.9.1). Catalysed by pyruvate, orthophosphate dikinase: ppdK (B204_000999).

## Modules complete in this genome
* CAM (Crassulacean acid metabolism), light (M00169)
